One subsystem of blankName (saracardoso/Metabolic_Models), a genome-scale metabolic model of Homo sapiens: 28 reactions and 10 genes.

1. MAR02117, EC 1.14.13.-
   H+ + NADPH + O2 + vitamin D3 → calcidiol + H2O + NADP+  (mitochondria)
   Genes: CYP2E1 or CYP27A1
   Evidence: PMID 7937829
   KEGG R03611 Closed in the default model.

2. MAR02130, EC 1.14.13.-
   23s,25-dihydroxyvitamin D3 + H2O + NADP+ ⇌ calcidiol + H+ + NADPH + O2  (mitochondria)
   Genes: COQ6 or CYP2E1 or CYP4V2
   Evidence: PMID 11012668
   MetaNetX MNXR103505

3. MAR02138, EC 1.14.13.126
   calcidiol + H+ + NADPH + O2 → (24R)-24,25-dihydroxycalciol + H2O + NADP+  (mitochondria)
   Genes: CYP24A1
   Evidence: PMID 12466393, 12485911

4. MAR02140, EC 1.14.13.126
   (24R)-24,25-dihydroxycalciol + H+ + NADH + O2 → calcitetrol + H2O + NAD+  (mitochondria)
   Genes: CYP24A1

5. MAR02143, EC 1.14.13.-
   calcitetrol + H+ + NADPH + O2 → 24-oxo-1alpha,25-dihydroxyvitamin D3 + 2 H2O + NADP+  (mitochondria)
   Genes: COQ6 or CYP2E1 or CYP4V2

6. MAR02145, EC 1.14.13.-
   24-oxo-1alpha,25-dihydroxyvitamin D3 + H+ + NADPH + O2 → 24-oxo-1alpha,23,25-trihydroxyvitamin D3 + H2O + NADP+  (mitochondria)
   Genes: COQ6 or CYP2E1 or CYP4V2
   Evidence: PMID 11012668
   MetaNetX MNXR103763

7. MAR08006
   (24R)-24,25-dihydroxycalciol + H+ + NADPH + O2 → calcitetrol + H2O + NADP+  (mitochondria) Closed in the default model.

8. RE1309M, EC 3.4.24.16
   (24R)-24,25-dihydroxycalciol + H+ + NADH + O2 → 23S,25,26-trihydroxyvitamin D3 + H2O + NAD+  (mitochondria)
   Genes: CYP24A1
   Evidence: PMID 11012668
   MetaNetX MNXR103507 Closed in the default model.

9. MAR02134, EC 1.14.13.-
   23S,25,26-trihydroxyvitamin D3 + O2 → 25-hydroxyvitamin D3-26,23-lactol + H2O2  (mitochondria)
   Genes: COQ6 or CYP2E1 or CYP4V2
   Evidence: PMID 11012668
   MetaNetX MNXR103508

10. MAR02136, EC 1.14.13.-
   25-hydroxyvitamin D3-26,23-lactol + O2 → 25-hydroxyvitamin D3-26,23-lactone + H2O2  (mitochondria)
   Genes: COQ6 or CYP2E1 or CYP4V2
   Evidence: PMID 11012668
   MetaNetX MNXR103509

11. MAR08008
   calcidiol + H+ + NADPH + O2 → calcitriol + H2O + NADP+  (mitochondria)
   Genes: LRP2 and CUBN and CYP27B1 and GC
   KEGG R03610; MetaNetX MNXR94738 Closed in the default model.

12. MAR02132, EC 1.14.13.-
   23s,25-dihydroxyvitamin D3 + H+ + NADH + O2 → 23S,25,26-trihydroxyvitamin D3 + H2O + NAD+  (mitochondria)
   Genes: COQ6 or CYP2E1 or CYP4V2
   Evidence: PMID 11012668
   MetaNetX MNXR103507

13. MAR07996, EC 1.14.13.15
   H+ + NADPH + O2 + vitamin D2 → 25-hydroxyvitamin D2 + H2O + NADP+  (mitochondria)
   Genes: CYP27A1
   MetaNetX MNXR105200

14. MAR07999, EC 1.14.13.126
   25-hydroxyvitamin D2 + H+ + NADPH + O2 → 24R,25-dihyoxyvitamin D2 + H2O + NADP+  (mitochondria)
   Genes: CYP24A1

15. MAR08004
   25-hydroxyvitamin D2 + H+ + NADPH + O2 → 1-alpha,25-dihydroxyvitamin D2 + H2O + NADP+  (mitochondria)
   Genes: LRP2 and CUBN and CYP27B1 and GC
   MetaNetX MNXR94740 Closed in the default model.

16. MAR08011
   previtamin D3 → provitamin D3  (cytosol)
   MetaNetX MNXR103353 Closed in the default model.

17. MAR02114
   provitamin D3 → vitamin D3  (cytosol)
   KEGG R03311; MetaNetX MNXR125322

18. MAR02115, EC 1.14.13.159
   H+ + NADPH + O2 + vitamin D3 → calcidiol + H2O + NADP+  (cytosol)
   Genes: CYP2R1
   Evidence: PMID 15465040, 7937829
   KEGG R03611; MetaNetX MNXR96979

19. MAR02118, EC 1.14.13.13
   calcidiol + H+ + NADPH + O2 → calcitriol + H2O + NADP+  (cytosol)
   Genes: LRP2 and CUBN and CYP27B1 and GC
   Evidence: PMID 11856765, 12855575
   KEGG R03610; MetaNetX MNXR124828

20. MAR02129, EC 1.14.13.-
   calcidiol + H+ + NADPH + O2 → 23s,25-dihydroxyvitamin D3 + H2O + NADP+  (cytosol)
   Genes: COQ6 or CYP2E1 or CYP4V2
   Evidence: PMID 11012668
   MetaNetX MNXR103505

21. MAR02131, EC 1.14.13.-
   23s,25-dihydroxyvitamin D3 + H+ + NADH + O2 → 23S,25,26-trihydroxyvitamin D3 + H2O + NAD+  (cytosol)
   Genes: COQ6 or CYP2E1 or CYP4V2
   Evidence: PMID 11012668
   MetaNetX MNXR103506

22. MAR02133, EC 1.14.13.-
   23S,25,26-trihydroxyvitamin D3 + O2 → 25-hydroxyvitamin D3-26,23-lactol + H2O2  (cytosol)
   Genes: COQ6 or CYP2E1 or CYP4V2
   Evidence: PMID 11012668
   MetaNetX MNXR103508

23. MAR02135, EC 1.14.13.-
   25-hydroxyvitamin D3-26,23-lactol + O2 → 25-hydroxyvitamin D3-26,23-lactone + H2O2  (cytosol)
   Genes: COQ6 or CYP2E1 or CYP4V2
   Evidence: PMID 11012668
   MetaNetX MNXR103509

24. MAR02137, EC 1.14.13.126
   calcidiol + H+ + NADPH + O2 → (24R)-24,25-dihydroxycalciol + H2O + NADP+  (cytosol)
   Genes: CYP24A1
   Evidence: PMID 12466393, 12485911
   MetaNetX MNXR94736

25. MAR02139, EC 1.14.13.126
   (24R)-24,25-dihydroxycalciol + H+ + NADH + O2 → calcitetrol + H2O + NAD+  (cytosol)
   Genes: CYP24A1

26. MAR02142, EC 1.14.13.-
   calcitetrol + H+ + NADPH + O2 → 24-oxo-1alpha,25-dihydroxyvitamin D3 + 2 H2O + NADP+  (cytosol)
   Genes: COQ6 or CYP2E1 or CYP4V2

27. MAR02144, EC 1.14.13.-
   24-oxo-1alpha,25-dihydroxyvitamin D3 + H+ + NADPH + O2 → 24-oxo-1alpha,23,25-trihydroxyvitamin D3 + H2O + NADP+  (cytosol)
   Genes: COQ6 or CYP2E1 or CYP4V2
   Evidence: PMID 11012668
   MetaNetX MNXR103763

28. MAR08014
   previtamin D3 → vitamin D3  (cytosol)
   MetaNetX MNXR105197 Closed in the default model.

Subsystem: Vitamin D metabolism